One subsystem of 2702.458 (emmamglass/bacterialvaginosis_interactions), a genome-scale metabolic model of Gardnerella vaginalis: 6 reactions and 5 genes.
The model file names no subsystems; reactions are grouped by the subsystem or pathway that their identifiers have in BiGG, VMH, KEGG or MetaCyc, so a group may be only a fragment of its pathway.
Gene identifiers with a prefix, such as gvg:HMPREF0421_20811, appear to be sequence matches in KEGG and can belong to other species.

1. CTP:phosphatidate cytidyltransferase, EC 2.7.7.41
   CTP + 1,2-diacyl-sn-glycerol 3-phosphate ⇌ PPi + CDP-diacylglycerol  (cytosol)
   Genes: gvg:HMPREF0421_20811

2. CDPdiacylglycerol:sn-glycerol-3-phosphate 3-phosphatidyltransferase, EC 2.7.8.5
   Glycerol-3-phosphate + CDP-diacylglycerol ⇌ CMP + Phosphatidylglycerophosphate + H+  (cytosol)
   Genes: gvh:HMPREF9231_0710 or gvg:HMPREF0421_20870

3. Cdp-Diacylglycerol:Phosphatidylglycerol 3-Phosphatidyltransferase, EC 2.7.8.-
   Phosphatidylglycerol + CDP-diacylglycerol ⇌ Cardiolipin + CMP + H+  (cytosol)
   Genes: gvg:HMPREF0421_20814

4. 1.1.1.8-RXN, EC 1.1.1.94
   NAD + Glycerol-3-phosphate ⇌ NADH + H+ + Glycerone-phosphate  (cytosol)
   Genes: gvh:HMPREF9231_1244

5. Glycerol-3-Phosphate Dehydrogenase (Nad(P)+)-(Nadp), EC 1.1.1.94
   NADP + Glycerol-3-phosphate ⇌ NADPH + H+ + Glycerone-phosphate  (cytosol)
   Genes: gvh:HMPREF9231_1244

6. CTP:sn-glycerol-3-phosphate cytidylyltransferase, EC 2.7.7.39
   CTP + Glycerol-3-phosphate ⇌ PPi + CDPglycerol  (cytosol)

Genes: gvh:HMPREF9231_0710, gvg:HMPREF0421_20870, gvg:HMPREF0421_20811, gvg:HMPREF0421_20814, gvh:HMPREF9231_1244

Subsystem: Glycerophospholipid metabolism